GCA_001729785.1 (dienerlab/2026_strain_course): L-alanine degradation II (to D-lactate)
Organism: an organism or community that the file does not name
3 reactions and 4 genes.

reaction | equation | compartment | EC | gene rule | PMID
(R)-Lactate:NAD+ oxidoreductase | NAD + D-Lactate <=> H+ + Pyruvate + NADH | cytosol | 1.1.1.28 | CP017183_1_2018 | -
L-Alanine:2-oxoglutarate aminotransferase | 2-Oxoglutarate + L-Alanine <=> Pyruvate + L-Glutamate | cytosol | 2.6.1.2 | CP017183_1_2969 or CP017183_1_3026 | -
L-Glutamate:NAD+ oxidoreductase (deaminating) | H2O + NAD + L-Glutamate <=> H+ + NH3 + NADH + 2-Oxoglutarate | cytosol | 1.4.1.3 | CP017183_1_1741 | -

Genes: CP017183_1_1741, CP017183_1_2969, CP017183_1_3026, CP017183_1_2018